One subsystem of GCF_027695885.1 (pascalaldo/bigg_models_data), a genome-scale metabolic model of an organism or community that the file does not name: 9 reactions and 8 genes.
The model file names no subsystems; reactions are grouped by the subsystem or pathway that their identifiers have in BiGG, VMH, KEGG or MetaCyc, so a group may be only a fragment of its pathway.

1. Arabinose reductase, EC 1.1.1.2, 1.1.1.21
   L-Arabinose + H+ + NADPH <-> L Arabinitol + NADP+  (cytosol)
   Genes: CLOINNGCF_027695885_20715

2. Beta glucosidase  cellobiose, EC 3.2.1.21, 3.2.1.74
   Cellobiose + H2O -> 2 D-Glucose  (extracellular space)
   Genes: CLOINNGCF_027695885_15415 or CLOINNGCF_027695885_18880

3. Beta glucosidase  methyl alpha D glucoside, EC 3.2.1.21
   H2O + Alpha Methyl D glucoside -> D-Glucose + Methanol  (extracellular space)
   Genes: CLOINNGCF_027695885_18880

4. Beta glucosidase, EC 3.2.1.21
   H2O + Beta Methylglucoside -> D-Glucose + Methanol  (extracellular space)
   Genes: CLOINNGCF_027695885_18880

5. Glyoxalate carboligase, EC 4.1.1.47
   2 Glyoxylate + H+ -> 2 Hydroxy 3 oxopropanoate + CO2  (cytosol)

6. 2 hydroxy 3 oxopropionate reductase  NAD, EC 1.1.1.60
   (R)-Glycerate + NAD+ <-> 2 Hydroxy 3 oxopropanoate + H+ + NADH  (cytosol)
   Genes: CLOINNGCF_027695885_04755

7. Inositol catabolic reactions  lumped
   2-Inosose + ATP -> ADP + Dihydroxyacetone phosphate + 2 H+ + Malonate semialdehyde  (cytosol)
   Genes: CLOINNGCF_027695885_00610

8. B phosphoglucomutase, EC 5.4.2.6
   Beta D glucose 6 phosphate <-> Beta D Glucose 1 phosphate  (cytosol)
   Genes: CLOINNGCF_027695885_00395

9. Salicin 6 phosphate glucohydrolase, EC 3.2.1.86
   H2O + Salicin 6-phosphate -> 2 Hydroxymethyl phenol + D-Glucose 6-phosphate  (cytosol)
   Genes: CLOINNGCF_027695885_06495 or CLOINNGCF_027695885_12045 or (CLOINNGCF_027695885_12045 and CLOINNGCF_027695885_18880)

Subsystem: Carbohydrates and related molecules